Generated by homology with MetaCyc database (JunGeng/Microbiota-D3): reductive acetyl coenzyme A pathway I (homoacetogenic bacteria)
Organism: an organism or community that the file does not name
5 reactions and 11 genes.

reaction | equation | compartment | EC | gene rule | PMID
FORMATETHFLIG-RXN: formate--tetrahydrofolate ligase;formate:tetrahydrofolate ligase;formyltetrahydrofolate synthetase;formate:tetrahydropteroylpolyglutamate ligase;formate-tetrahydrofolate ligase | ATP + formate + H4PteGlun ⇌ ADP + FORMYL-THF-GLU-N + phosphate | system | 6.3.4.3 | WP_004606154.1 | -
METHENYLTHFCYCLOHYDRO-RXN: methenyl tetrahydrofolate cyclohydrolase;methenyltetrahydrofolate cyclohydrolase;5,10-methenyltetrahydrofolate 5-hydrolase (decyclizing);5,10-methenyl-tetrahydropteroyl-[gamma-Glu] 5-hydrolase (decyclizing) | 5-10-METHENYL-THF-GLU-N + H2O ⇌ FORMYL-THF-GLU-N + H+ | system | 3.5.4.9 | WP_004606626.1 or WP_039909668.1 | -
FORMATE-DEHYDROGENASE-NADP+-RXN: NADP-dependent formate dehydrogenase | formate + NADP+ ⇌ CO2 + NADPH | system | 1.17.1.10 | WP_004606151.1 or WP_004607264.1 or WP_004608137.1 or WP_130574613.1 | -
1.5.1.20-RXN: 5,10-methylenetetrahydrofolate reductase;methylene tetrahydrofolate reductase | (-)CH2H4folate + NADH + H+ → 5-METHYL-THF-GLU-N + NAD+ | system | 1.5.1.20 | WP_004605936.1 or WP_004607726.1 or WP_004607879.1 or WP_039909492.1 | -
METHYLENETHFDEHYDROG-NADP-RXN: NADP-dependent methylene tetrahydrofolate dehydrogenase;NADP+-dependent methylenetetrahydrofolate dehydrogenase;NADP-dependent methylenetetrahydrofolate dehydrogenase;5,10-methylenetetrahydrofolate:NADP+ oxidoreductase | (-)CH2H4folate + NADP+ ⇌ 5-10-METHENYL-THF-GLU-N + NADPH | system | 1.5.1.5 | WP_004606626.1 | -

Genes: WP_004606154.1, WP_004606151.1, WP_004607264.1, WP_004608137.1, WP_130574613.1, WP_004605936.1, WP_004607726.1, WP_004607879.1, WP_039909492.1, WP_004606626.1, WP_039909668.1